# De Novo Triacylglycerol Biosynthesis TG(10:0/15:0/i-20:0) (SMP0108622, PW109664)

Organism: Bos taurus
Category: Metabolite Pathway / Metabolic
Propagated by homology from SMP0031782

## Reactions and transport
1. NADH + Dihydroxyacetone phosphate + Hydrogen Ion => NAD + Glycerol 3-phosphate; catalysed by Glycerol-3-phosphate dehydrogenase [NAD(+)], cytoplasmic (GPD1)
2. Decanoyl-CoA + Glycerol 3-phosphate => Coenzyme A + LPA(10:0/0:0); catalysed by Dihydroxyacetone phosphate acyltransferase (GNPAT)
3. Transport: LPA(10:0/0:0) [Mitochondrial Outer Membrane] => LPA(10:0/0:0) [Endoplasmic Reticulum Membrane]
4. LPA(10:0/0:0) + Pentadecanoyl-CoA => Coenzyme A + PA(10:0/15:0); catalysed by 1-acyl-sn-glycerol-3-phosphate acyltransferase alpha (AGPAT1)
5. PA(10:0/15:0) + Water => DG(10:0/15:0/0:0) + Phosphate; catalysed by Lipin 1 (LPIN1)
6. DG(10:0/15:0/0:0) + Isoeicosanoyl-CoA => Coenzyme A + TG(10:0/15:0/i-20:0); catalysed by Diacylglycerol O-acyltransferase 1 (DGAT1)

## Linked pathways
Glycolysis via Dihydroxyacetone phosphate

## Proteins
Glycerol-3-phosphate dehydrogenase [NAD(+)], cytoplasmic (GPD1, Q5EA88); Dihydroxyacetone phosphate acyltransferase (GNPAT, A4IF87); Lipin 1 (LPIN1, E1BPE8); Diacylglycerol O-acyltransferase 1 (DGAT1, Q8MK44); 1-acyl-sn-glycerol-3-phosphate acyltransferase alpha (AGPAT1, Q95JH2)

## Metabolites
Coenzyme A; DG(10:0/15:0/0:0); Decanoyl-CoA; Dihydroxyacetone phosphate; Glycerol 3-phosphate; Hydrogen Ion; Isoeicosanoyl-CoA; LPA(10:0/0:0); NAD; NADH; PA(10:0/15:0); Pentadecanoyl-CoA; Phosphate; TG(10:0/15:0/i-20:0); Water

## Summary
A triglyceride (TG, triacylglycerol, TAG, or triacylglyceride) is an ester derived from glycerol and three fatty acids. Triglycerides are the main constituents of body fat in humans and other animals, as well as vegetable fat. They are also present in the blood to enable the bidirectional transference of adipose fat and blood glucose from the liver, and are a major component of human skin oils (Wikipedia). De novo biosynthesis of triglycerides is also known as the phosphatidic acid pathway, and it is mainly associated with the liver and adipose tissue. All membrane-localized enzymes are coloured dark green in the image. First, dihydroxyacetone phosphate (or glycerone phosphate) from glycolysis is used by the cytosolic enzyme glycerol-3-phosphate dehydrogenase [NAD(+)] to synthesize sn-glycerol 3-phosphate. Second, the mitochondrial outer membrane enzyme glycerol-3-phosphate acyltransferase esterifies an acyl-group to the sn-1 position of sn-glycerol 3-phosphate to form 1-acyl-sn-glycerol 3-phosphate (lysophosphatidic acid or LPA). The next three steps are localized to the endoplasmic reticulum membrane. The enzyme 1-acyl-sn-glycerol-3-phosphate acyltransferase converts LPA into phosphatidic acid (1,2-diacyl-sn-glycerol 3-phosphate) by esterifying an acyl-group to the sn-2 position of the glycerol backbone. Next, magnesium-dependent phosphatidate phosphatase catalyzes the conversion of phosphatidic acid into diacylglycerol. Last, the enzyme diacylglycerol O-acyltransferase synthesizes triacylglycerol from diacylglycerol and a fatty acyl-CoA.

## References
PMID 8944226, PMID 16305752, PMID 11860120, PMID 19393038, PMID 11827942, PMID 12077321